One subsystem of Eubacterium_hallii_DSM_3353_SEED_model (Waschina/gapseqEval), a genome-scale metabolic model of Anaerobutyricum hallii DSM 3353: 11 reactions and 8 genes.
The model file names no subsystems; reactions are grouped by the subsystem or pathway that their identifiers have in BiGG, VMH, KEGG or MetaCyc, so a group may be only a fragment of its pathway.

1. 5-methyltetrahydrofolate:NADP+ oxidoreductase, EC 1.5.1.20
   NADP + 5-Methyltetrahydrofolate ⇌ NADPH + H+ + 5-10-Methylenetetrahydrofolate  (cytosol_0)
   Genes: fig|411469.11.peg.1983 or fig|411469.11.peg.475

2. 5,10-methylenetetrahydrofolate:NADP+ oxidoreductase, EC 1.5.1.5
   NADP + 5-10-Methylenetetrahydrofolate ⇌ NADPH + 5-10-Methenyltetrahydrofolate  (cytosol_0)
   Genes: fig|411469.11.peg.584 and fig|411469.11.peg.584

3. 5,10-Methenyltetrahydrofolate 5-hydrolase(decyclizing), EC 3.5.4.9
   H2O + 5-10-Methenyltetrahydrofolate ⇌ H+ + 10-Formyltetrahydrofolate  (cytosol_0)
   Genes: fig|411469.11.peg.2405 or (fig|411469.11.peg.584 and fig|411469.11.peg.584)

4. Formate:tetrahydrofolate ligase (ADP-forming), EC 6.3.4.3
   ATP + Formate + Tetrahydrofolate ⇌ ADP + Phosphate + 10-Formyltetrahydrofolate  (cytosol_0)
   Genes: fig|411469.11.peg.2405

5. rxn03005, EC 2.1.2.2
   2 H+ + Tetrahydrofolate + N-Formyl-GAR ⇌ H2O + 5-10-Methenyltetrahydrofolate + GAR  (cytosol_0)
   Genes: fig|411469.11.peg.1347

6. S Aminomethyldihydrolipoylprotein 6S tetrahydrofolate aminomethyltransferase ammonia forming, EC 2.1.2.10
   H2O + 5-10-Methenyltetrahydrofolate ⇌ H+ + 5-Formyltetrahydrofolate  (cytosol_0)
   Genes: fig|411469.11.peg.1347

7. 5-Formyltetrahydrofolate:L-glutamate N-formiminotransferase, EC 2.1.2.5
   L-Glutamate + 5-Formyltetrahydrofolate ⇌ H+ + Tetrahydrofolate + N-Formyl-L-glutamate  (cytosol_0)
   Genes: fig|411469.11.peg.913

8. 5,6,7,8-Tetrahydrofolate:NADP+ oxidoreductase, EC 1.5.1.3
   NADP + Tetrahydrofolate ⇌ NADPH + H+ + Dihydrofolate  (cytosol_0)
   Genes: fig|411469.11.peg.2035

9. Dihydrofolate:NADP+ oxidoreductase, EC 1.5.1.3
   NADP + Dihydrofolate ⇌ NADPH + H+ + Folate  (cytosol_0)
   Genes: fig|411469.11.peg.2035

10. 5-Formyltetrahydrofolate cyclo-ligase (ADP-forming), EC 6.3.3.2
   ATP + 5-Formyltetrahydrofolate → ADP + Phosphate + 5-10-Methenyltetrahydrofolate  (cytosol_0)
   Genes: fig|411469.11.peg.1857

11. 5-methyltetrahydrofolate:NAD+ oxidoreductase, EC 1.5.1.20
   NAD + 5-Methyltetrahydrofolate ⇌ NADH + H+ + 5-10-Methylenetetrahydrofolate  (cytosol_0)
   Genes: fig|411469.11.peg.475 or fig|411469.11.peg.1983

Genes: fig|411469.11.peg.1983, fig|411469.11.peg.475, fig|411469.11.peg.584, fig|411469.11.peg.913, fig|411469.11.peg.2405, fig|411469.11.peg.1857, fig|411469.11.peg.1347, fig|411469.11.peg.2035

Subsystem: One carbon pool by folate